CP050291 (sDiegoMart/coralme): Iron uptake and metabolism
Organism: an organism or community that the file does not name
7 reactions and 6 genes.
The model file names no subsystems; reactions are grouped by the subsystem or pathway that their identifiers have in BiGG, VMH, KEGG or MetaCyc, so a group may be only a fragment of its pathway.

- Nicotinamide adenine dinucleotide phosphate - reduced + 2 Flavodoxin semi oxidized => H+ + Nicotinamide adenine dinucleotide phosphate + 2 Flavodoxin reduced in the cytosol. Flavodoxin reductase (NADPH) (EC 1.18.1.2), encoded by G_PA14_20140 [HAV28_06250] and G_PA14_19660 [HAV28_21325].
- O2 + Nicotinamide adenine dinucleotide - reduced + Ornithine => H2O + Nicotinamide adenine dinucleotide + N5 hydroxyL ornithine in the cytosol. L ornithine 5 monooxygenase (EC 1.13.12.-), encoded by G_PA14_33810 [HAV28_15335].
- H+ + Nicotinamide adenine dinucleotide phosphate + 2 Ferredoxin oxided form 2Fe 2S <=> Nicotinamide adenine dinucleotide phosphate - reduced + 2 Ferredoxin oxided form 2Fe 2S in the cytosol. Ferredoxin oxidoreductase (EC 1.18.1.2), encoded by G_PA14_14800 [PA14_14800] and G_PA14_61060 [HAV28_21455].
- H+ + Nicotinamide adenine dinucleotide + 2 Ferredoxin oxided form 2Fe 2S <=> Nicotinamide adenine dinucleotide - reduced + 2 Ferredoxin oxided form 2Fe 2S in the cytosol. Ferredoxin oxidoreductase (EC 1.18.1.2), encoded by G_PA14_14800 [PA14_14800] and G_PA14_61060 [HAV28_21455].
- 2 Citrate + Fe3+ <=> Fe(III)dicitrate in the cytosol. Ferric dicitrate chelation, encoded by G_PA_s0001 [PA_s0001].
- Ferredoxin oxided form 2Fe 2S + Fe(III)dicitrate => 2 Citrate + Fe2+ + Ferredoxin oxided form 2Fe 2S in the cytosol. Ferric dicitrate reductase  frxr 22 (EC 1.18.1.2), encoded by G_PA14_14800 [PA14_14800] and G_PA14_61060 [HAV28_21455].
- Reduced FMN + 2 Fe(III)dicitrate => 2 H+ + 4 Citrate + FMN + 2 Fe2+ in the cytosol. Ferric dicitrate reductase  fmn (EC 1.18.1.2), encoded by G_PA14_20140 [HAV28_06250] or G_PA14_61060 [HAV28_21455].

Genes: G_PA14_20140, G_PA14_19660, G_PA14_33810, G_PA14_14800, G_PA14_61060, G_PA_s0001